Cyanoamino acid metabolism in Bacteroides fragilis CL07T00C01
Subsystem of AGORA2 Bacteroides fragilis CL07T00C01, a genome-scale metabolic model of Bacteroides fragilis CL07T00C01, version 2.01. It holds 3 reactions and 5 genes.

- L-3-Cyanoalanine + 2 proton ⇌ 3-Aminopropiononitrile + Carbon dioxide in the cytosol. 3-cyano-L-alanine carboxy-lyase (3-aminopropiononitrile-forming), encoded by WP_032496705.1.
- Cyanoglucoside + Water ⇌ Cyanohydrin + D-glucose in the cytosol. Cyanoglycoside glucohydrolase, encoded by HMPREF1055_RS16125 or WP_032535199.1 or WP_005794987.1.
- (Z)-Phenylacetaldehyde oxime ⇌ Benzyl cyanide + Water in the cytosol. (Z)-phenylacetaldehyde-oxime hydro-lyase, encoded by HMPREF1055_RS12250.

Genes: WP_032496705.1, HMPREF1055_RS16125, WP_032535199.1, WP_005794987.1, HMPREF1055_RS12250